Arginine and proline metabolism in Vibrio parahaemolyticus RIMD 2210633
Subsystem of AGORA2 Vibrio parahaemolyticus RIMD 2210633, a genome-scale metabolic model of Vibrio parahaemolyticus RIMD 2210633, version 2.01. It holds 33 reactions and 36 genes.

- 1-Pyrroline-4-hydroxy-2-carboxylate + H2O + H+ <=> 2,5-Dioxopentanoate + Ammonium in the cytosol. 1-Pyrroline-4-hydroxy-2-carboxylate aminohydrolase (decyclizing) (EC 3.5.4.22), encoded by g.421.peg.330 or (g.421.peg.4378 or g.421.peg.2560).
- trans-4-hydroxy-L-proline <=> cis-4-Hydroxy-D-proline in the cytosol. trans-4-Hydroxy-L-proline 2-epimerase (EC 5.1.1.8), encoded by g.421.peg.972.
- 5-Deoxyadenosine + H2O => 5-deoxyribose + Adenine in the cytosol. 5-deoxyadenosine nuclosidase, no gene assigned.
- N(2)-acetyl-L-ornithine + Carbamoyl phosphate => N-Acetyl-L-citrulline + phosphate in the cytosol. N-acetylornithine carbamoyltransferase (EC 2.1.3.9), encoded by 223926.1.peg.2653.
- N(2)-acetyl-L-ornithine + 2-Oxoglutarate <=> 2-acetamido-5-oxopentanoate + L-glutamate in the cytosol. acetylornithine transaminase (EC 2.6.1.11), encoded by 223926.6.2655_7.peg.
- ATP + L-glutamate => ADP + L-Glutamate 5-phosphate in the cytosol. glutamate 5-kinase (EC 2.7.2.11), encoded by 223926.6.644.peg.
- N(2)-acetyl-L-ornithine + L-glutamate <=> N-acetyl-L-glutamate(2-) + Ornithine in the cytosol. ornithine transacetylase (EC 2.3.1.35), encoded by 223926.6.2656.peg.
- Ornithine + Succinate => H2O + N2-Succinyl-L-ornithine in the cytosol. putative succinylornthine synthesis (hypothetical reaction), no gene assigned.
- 2-Oxoglutarate + N2-Succinyl-L-ornithine => L-glutamate + N2-Succinyl-L-glutamate 5-semialdehyde in the cytosol. Succinylornithine transaminase (EC 2.6.1.81), encoded by g.421.peg.1772.
- H2O + NAD+ + N2-Succinyl-L-glutamate 5-semialdehyde => 2 H+ + NADH + N2-Succinyl-L-glutamate in the cytosol. Succinylglutamic semialdehyde dehydrogenase (EC 1.2.1.71), encoded by g.421.peg.1004.
- H2O + N2-Succinyl-L-glutamate => L-glutamate + Succinate in the cytosol. Succinylglutamate desuccinylase (EC 3.5.1.96), encoded by g.421.peg.980 or g.421.peg.980.
- Allophanate + H2O + 3 H+ => 2 CO2 + 2 Ammonium in the cytosol. allophanate hydrolase (EC 3.5.1.54), encoded by g.421.peg.3547 and g.421.peg.3596.
- L-arginine + H2O => L-citrulline + Ammonium in the cytosol. Arginine deiminase (EC 3.5.3.6), encoded by g.421.peg.1009 or g.421.peg.1009.
- L-arginine + H+ => agmatinium(2+) + CO2 in the cytosol. arginine decarboxylase (EC 4.1.1.19), encoded by g.421.peg.2411.
- agmatinium(2+) + H2O => N-Carbamoylputrescine + Ammonium in the cytosol. Agmantine deiminase (EC 3.5.3.12), encoded by g.421.peg.253.
- H2O + 2 H+ + N-Carbamoylputrescine => CO2 + Ammonium + Putrescine in the cytosol. N-Carbamoylputrescine amidase (EC 3.5.1.53), no gene assigned.
- agmatinium(2+) + H2O => Putrescine + Urea in the cytosol. agmatinase (EC 3.5.3.11), encoded by g.421.peg.2015.
- H2O + 2 H+ + Urea => CO2 + 2 Ammonium in the cytosol. urease (EC 3.5.1.5), encoded by g.421.peg.403.
- L-arginine + Succinyl-CoA => CoA + H+ + N2-Succinyl-L-arginine in the cytosol. Arginine succinyltransferase (EC 2.3.1.109), encoded by g.421.peg.1098.
- 2 H2O + 2 H+ + N2-Succinyl-L-arginine => CO2 + 2 Ammonium + N2-Succinyl-L-ornithine in the cytosol. Succinylarginine dihydrolase (EC 2.6.1.69), encoded by g.421.peg.1009.
- 2-Oxoglutarate + erythro-4-hydroxy-L-glutamate(1-) => 4-hydroxy-2-oxoglutarate(2-) + L-glutamate in the cytosol. L-Erythro-4-Hydroxyglutamate:2-Oxoglutarate Aminotransferase (EC 2.6.1.1), encoded by g.421.peg.4459 or g.421.peg.700 or g.421.peg.3296.
- 4-hydroxy-2-oxoglutarate(2-) <=> glyoxylate + Pyruvate in the cytosol. 2-dehydro-3-deoxy-phosphogluconate aldolase (EC 4.1.2.14), encoded by ((g.421.peg.2736 or g.421.peg.4163 or g.421.peg.4181) and (g.421.peg.4181 or g.421.peg.4163 or g.421.peg.2736)) or (g.421.peg.2736 or g.421.peg.4163 or g.421.peg.4181).
- gamma-glutamyl-gamma-butyraldehyde + H2O + NADP+ <=> gamma-glutamyl-gamma aminobutyric acid + 2 H+ + NADPH in the cytosol. gamma-glutamyl-gamma aminobutyric acid dehydrogenase (EC 1.2.1.-), encoded by (g.421.peg.94 or g.421.peg.747 or g.421.peg.870) or (g.421.peg.1937 or g.421.peg.1735).
- gamma-glutamyl-gamma-butyraldehyde + H2O + NAD+ <=> gamma-glutamyl-gamma aminobutyric acid + 2 H+ + NADH in the cytosol. Gamma-glutamyl-gamma aminobutyric acid dehydrogenase, NAD (EC 1.2.1.-), encoded by (g.421.peg.747 or g.421.peg.870 or g.421.peg.94) or (g.421.peg.1937 or g.421.peg.1735).
- 5-Methylthioadenosine + H2O => 5-Methylthio-D-ribose + Adenine in the cytosol. methylthioadenosine nucleosidase (EC 3.2.2.16), encoded by (g.421.peg.3884 or g.421.peg.3743) and (g.421.peg.3743 or g.421.peg.3884).
- NADP+ + L-proline <=> 1-Pyrroline-5-carboxylate + 2 H+ + NADPH in the cytosol. L-ProlineNADP+ 5-oxidoreductase (EC 1.5.1.2), encoded by 223926.1.peg.2617.
- NAD+ + L-proline => 1-Pyrroline-5-carboxylate + 2 H+ + NADH in the cytosol. L-ProlineNAD+ 5-Oxidoreductase (EC 1.5.1.2, 1.5.99.8), encoded by g.421.peg.1216.
- FAD + L-proline => 1-Pyrroline-5-carboxylate + FADH2 + H+ in the cytosol. Proline Dehydrogenase (EC 1.5.-.-, 1.5.99.8), encoded by g.421.peg.4101.
- trans-4-hydroxy-L-proline + FAD <=> L-1-Pyrroline-3-hydroxy-5-carboxylate + FADH2 + H+ in the cytosol. Proline dehydrogenase (trans-4-Hydroxy-L-proline) (EC 1.5.99.8), encoded by g.421.peg.4101.
- L-proline <=> D-proline in the cytosol. proline racemase (EC 5.1.1.4), encoded by g.421.peg.972.
- Acetyl-CoA + Spermidine => N(1)-acetylspermidinium(2+) + CoA + H+ in the cytosol. Spermidine acetyltransferase (EC 2.3.1.57), encoded by g.421.peg.2957.
- Acetyl-CoA + Spermidine => CoA + H+ + N(8)-acetylspermidinium(2+) in the cytosol. Spermidine acetyltransferase (N8) (EC 2.3.1.57, 2.6.1.29), encoded by g.421.peg.2957.
- H2O + N-succinyl-L-citrulline => L-citrulline + H+ + Succinate in the cytosol. N-succinyl-L-citrulline desuccinylase (spontaneous), no gene assigned.

Genes: g.421.peg.330, g.421.peg.4378, g.421.peg.2560, g.421.peg.972, 223926.1.peg.2653, 223926.6.2655_7.peg, g.421.peg.253, g.421.peg.2015, g.421.peg.3547, g.421.peg.3596, g.421.peg.1009, g.421.peg.2411, g.421.peg.1098, g.421.peg.2736, g.421.peg.4163, g.421.peg.4181, g.421.peg.4459, g.421.peg.700, g.421.peg.3296, g.421.peg.94, g.421.peg.747, g.421.peg.870, g.421.peg.1937, g.421.peg.1735, 223926.6.644.peg, g.421.peg.3884, g.421.peg.3743, 223926.6.2656.peg, 223926.1.peg.2617, g.421.peg.1216, g.421.peg.4101, g.421.peg.980, g.421.peg.1004, g.421.peg.1772, g.421.peg.2957, g.421.peg.403